One subsystem of 145 (SBRG/bigg_models), a genome-scale metabolic model of an organism or community that the file does not name: 324 reactions and 239 genes (part 1 of 2).

- 1,2-Diacyl-sn-glycerol (didodecanoyl, n-C12:0) [periplasm] -> 1,2-Diacyl-sn-glycerol (didodecanoyl, n-C12:0) [cytosol]. 1,2 diacylglycerol transport via flipping (periplasm to cytoplasm, n-C12:0), no gene assigned.
- 1,2-Diacyl-sn-glycerol (ditetradecanoyl, n-C14:0) [periplasm] -> 1,2-Diacyl-sn-glycerol (ditetradecanoyl, n-C14:0) [cytosol]. 1,2 diacylglycerol transport via flipping (periplasm to cytoplasm, n-C14:0), no gene assigned.
- 1,2-Diacyl-sn-glycerol (ditetradec-7-enoyl, n-C14:1) [periplasm] -> 1,2-Diacyl-sn-glycerol (ditetradec-7-enoyl, n-C14:1) [cytosol]. 1,2 diacylglycerol transport via flipping (periplasm to cytoplasm, n-C14:1), no gene assigned.
- 1,2-Diacyl-sn-glycerol (dihexadecanoyl, n-C16:0) [periplasm] -> 1,2-Diacyl-sn-glycerol (dihexadecanoyl, n-C16:0) [cytosol]. 1,2 diacylglycerol transport via flipping (periplasm to cytoplasm, n-C16:0), no gene assigned.
- 1,2-Diacyl-sn-glycerol (dihexadec-9-enoyl, n-C16:1) [periplasm] -> 1,2-Diacyl-sn-glycerol (dihexadec-9-enoyl, n-C16:1) [cytosol]. 1,2 diacylglycerol transport via flipping (periplasm to cytoplasm, n-C16:1), no gene assigned.
- 1,2-Diacyl-sn-glycerol (dioctadecanoyl, n-C18:0) [periplasm] -> 1,2-Diacyl-sn-glycerol (dioctadecanoyl, n-C18:0) [cytosol]. 1,2 diacylglycerol transport via flipping (periplasm to cytoplasm, n-C18:0), no gene assigned.
- 1,2-Diacyl-sn-glycerol (dioctadec-11-enoyl, n-C18:1) [periplasm] -> 1,2-Diacyl-sn-glycerol (dioctadec-11-enoyl, n-C18:1) [cytosol]. 1,2 diacylglycerol transport via flipping (periplasm to cytoplasm, n-C18:1), no gene assigned.
- (R)-Propane-1,2-diol [periplasm] <-> (R)-Propane-1,2-diol [cytosol]. (R)-Propane-1,2-diol facilitated transport (periplasm), no gene assigned.
- (S)-Propane-1,2-diol [periplasm] <-> (S)-Propane-1,2-diol [cytosol]. (S)-Propane-1,2-diol facilitated transport (periplasm), no gene assigned.
- 1,4-alpha-D-glucan [periplasm] + H2O [cytosol] + ATP [cytosol] -> 1,4-alpha-D-glucan [cytosol] + Phosphate [cytosol] + H+ [cytosol] + ADP [cytosol]. 1,4-alpha-D-glucan transport via ABC system (periplasm), encoded by ECs5017 and ECs5016 and ECs5015 and ECs5018.
- 2,3-diaminopropionate [periplasm] + H+ [periplasm] -> H+ [cytosol] + 2,3-diaminopropionate [cytosol]. 2,3-diaminopropionate transport in via proton symport, no gene assigned.
- 2-dodecanoyl-sn-glycerol 3-phosphate [periplasm] -> 2-dodecanoyl-sn-glycerol 3-phosphate [cytosol]. 2-Acyl-sn-glycero-3-phosphatidate (n-C12:0) transporter via facilitated diffusion (periplasm), encoded by ECs3692.
- 2-tetradecanoyl-sn-glycerol 3-phosphate [periplasm] -> 2-tetradecanoyl-sn-glycerol 3-phosphate [cytosol]. 2-Acyl-sn-glycero-3-phosphatidate (n-C14:0) transporter via facilitated diffusion (periplasm), encoded by ECs3692.
- 2-tetradec-7-enoyl-sn-glycerol 3-phosphate [periplasm] -> 2-tetradec-7-enoyl-sn-glycerol 3-phosphate [cytosol]. 2-Acyl-sn-glycero-3-phosphatidate (n-C14:1) transporter via facilitated diffusion (periplasm), encoded by ECs3692.
- 2-hexadecanoyl-sn-glycerol 3-phosphate [periplasm] -> 2-hexadecanoyl-sn-glycerol 3-phosphate [cytosol]. 2-Acyl-sn-glycero-3-phosphatidate (n-C16:0) transporter via facilitated diffusion (periplasm), encoded by ECs3692.
- 2-hexadec-9-enoyl-sn-glycerol 3-phosphate [periplasm] -> 2-hexadec-9-enoyl-sn-glycerol 3-phosphate [cytosol]. 2-Acyl-sn-glycero-3-phosphatidate (n-C16:1) transporter via facilitated diffusion (periplasm), encoded by ECs3692.
- 2-octadecanoyl-sn-glycerol 3-phosphate [periplasm] -> 2-octadecanoyl-sn-glycerol 3-phosphate [cytosol]. 2-Acyl-sn-glycero-3-phosphatidate (n-C18:0) transporter via facilitated diffusion (periplasm), encoded by ECs3692.
- 2-octadec-11-enoyl-sn-glycerol 3-phosphate [periplasm] -> 2-octadec-11-enoyl-sn-glycerol 3-phosphate [cytosol]. 2-Acyl-sn-glycero-3-phosphatidate (n-C18:1) transporter via facilitated diffusion (periplasm), encoded by ECs3692.
- 2-Acyl-sn-glycero-3-phosphoethanolamine (n-C12:0) [periplasm] -> 2-Acyl-sn-glycero-3-phosphoethanolamine (n-C12:0) [cytosol]. 2-Acyl-sn-glycero-3-phosphoethanolamine (n-C12:0) transporter via facilitated diffusion (periplasm), encoded by ECs3692.
- 2-Acyl-sn-glycero-3-phosphoethanolamine (n-C14:0) [periplasm] -> 2-Acyl-sn-glycero-3-phosphoethanolamine (n-C14:0) [cytosol]. 2-Acyl-sn-glycero-3-phosphoethanolamine (n-C14:0) transporter via facilitated diffusion (periplasm), encoded by ECs3692.
- 2-Acyl-sn-glycero-3-phosphoethanolamine (n-C14:1) [periplasm] -> 2-Acyl-sn-glycero-3-phosphoethanolamine (n-C14:1) [cytosol]. 2-Acyl-sn-glycero-3-phosphoethanolamine (n-C14:1) transporter via facilitated diffusion (periplasm), encoded by ECs3692.
- 2-Acyl-sn-glycero-3-phosphoethanolamine (n-C16:0) [periplasm] -> 2-Acyl-sn-glycero-3-phosphoethanolamine (n-C16:0) [cytosol]. 2-Acyl-sn-glycero-3-phosphoethanolamine (n-C16:0) transporter via facilitated diffusion (periplasm), encoded by ECs3692.
- 2-Acyl-sn-glycero-3-phosphoethanolamine (n-C16:1) [periplasm] -> 2-Acyl-sn-glycero-3-phosphoethanolamine (n-C16:1) [cytosol]. 2-Acyl-sn-glycero-3-phosphoethanolamine (n-C16:1) transporter via facilitated diffusion (periplasm), encoded by ECs3692.
- 2-Acyl-sn-glycero-3-phosphoethanolamine (n-C18:0) [periplasm] -> 2-Acyl-sn-glycero-3-phosphoethanolamine (n-C18:0) [cytosol]. 2-Acyl-sn-glycero-3-phosphoethanolamine (n-C18:0) transporter via facilitated diffusion (periplasm), encoded by ECs3692.
- 2-Acyl-sn-glycero-3-phosphoethanolamine (n-C18:1) [periplasm] -> 2-Acyl-sn-glycero-3-phosphoethanolamine (n-C18:1) [cytosol]. 2-Acyl-sn-glycero-3-phosphoethanolamine (n-C18:1) transporter via facilitated diffusion (periplasm), encoded by ECs3692.
- 2-Acyl-sn-glycero-3-phosphoglycerol (n-C12:0) [periplasm] -> 2-Acyl-sn-glycero-3-phosphoglycerol (n-C12:0) [cytosol]. 2-Acyl-sn-glycero-3-phosphoglycerol (n-C12:0) transporter via facilitated diffusion (periplasm), encoded by ECs3692.
- 2-Acyl-sn-glycero-3-phosphoglycerol (n-C14:0) [periplasm] -> 2-Acyl-sn-glycero-3-phosphoglycerol (n-C14:0) [cytosol]. 2-Acyl-sn-glycero-3-phosphoglycerol (n-C14:0) transporter via facilitated diffusion (periplasm), encoded by ECs3692.
- 2-Acyl-sn-glycero-3-phosphoglycerol (n-C14:1) [periplasm] -> 2-Acyl-sn-glycero-3-phosphoglycerol (n-C14:1) [cytosol]. 2-Acyl-sn-glycero-3-phosphoglycerol (n-C14:1) transporter via facilitated diffusion (periplasm), encoded by ECs3692.
- 2-Acyl-sn-glycero-3-phosphoglycerol (n-C16:0) [periplasm] -> 2-Acyl-sn-glycero-3-phosphoglycerol (n-C16:0) [cytosol]. 2-Acyl-sn-glycero-3-phosphoglycerol (n-C16:0) transporter via facilitated diffusion (periplasm), encoded by ECs3692.
- 2-Acyl-sn-glycero-3-phosphoglycerol (n-C16:1) [periplasm] -> 2-Acyl-sn-glycero-3-phosphoglycerol (n-C16:1) [cytosol]. 2-Acyl-sn-glycero-3-phosphoglycerol (n-C16:1) transporter via facilitated diffusion (periplasm), encoded by ECs3692.
- 2-Acyl-sn-glycero-3-phosphoglycerol (n-C18:0) [periplasm] -> 2-Acyl-sn-glycero-3-phosphoglycerol (n-C18:0) [cytosol]. 2-Acyl-sn-glycero-3-phosphoglycerol (n-C18:0) transporter via facilitated diffusion (periplasm), encoded by ECs3692.
- 2-Acyl-sn-glycero-3-phosphoglycerol (n-C18:1) [periplasm] -> 2-Acyl-sn-glycero-3-phosphoglycerol (n-C18:1) [cytosol]. 2-Acyl-sn-glycero-3-phosphoglycerol (n-C18:1) transporter via facilitated diffusion (periplasm), encoded by ECs3692.
- H+ [cytosol] + 3-Hydroxypropanoate [cytosol] -> H+ [periplasm] + 3-Hydroxypropanoate [periplasm]. 3-hydroxypropionate transport via proton symport (periplasm), no gene assigned.
- H+ [cytosol] + 5-Methylthio-D-ribose [cytosol] -> H+ [periplasm] + 5-Methylthio-D-ribose [periplasm]. 5-Methylthio-D-ribose transport via proton symport (periplasm), no gene assigned.
- Acetaldehyde [periplasm] <-> Acetaldehyde [cytosol]. Acetaldehyde reversible transport (periplasm), spontaneous (no gene).
- N-Acetyl-D-glucosamine [periplasm] + Phosphoenolpyruvate [cytosol] -> Pyruvate [cytosol] + N-Acetyl-D-glucosamine 6-phosphate [cytosol]. N-Acetyl-D-glucosamine transport via PEP:Pyr PTS  (periplasm), encoded by (ECs3289 and ECs1479 and ECs3287 and ECs3288) or (ECs0709 and ECs3287 and ECs3288).
- Pyruvate [periplasm] + H+ [periplasm] <-> H+ [cytosol] + Pyruvate [cytosol]. Pyruvate reversible transport via proton symport (periplasm), no gene assigned.
- Phosphoenolpyruvate [cytosol] + N-Acetyl-D-mannosamine [periplasm] -> Pyruvate [cytosol] + N-Acetyl-D-mannosamine 6-phosphate [cytosol]. N-acetyl-D-mannosamine transport via PTS  (periplasm), encoded by ECs2527 and ECs2528 and ECs2529 and ECs3287 and ECs3288.
- N-Acetylmuramate [periplasm] + Phosphoenolpyruvate [cytosol] -> Pyruvate [cytosol] + N-acetylmuramate 6-phosphate [cytosol]. N-acetylmuramate transport via PEP:Pyr PTS (periplasm), encoded by ECs3289 and ECs3300 and ECs3287 and ECs3288.
- H+ [periplasm] + N-Acetylneuraminate [periplasm] -> H+ [cytosol] + N-Acetylneuraminate [cytosol]. N-acetylneuraminate proton symport (periplasm), encoded by ECs4097.
- O-Acetyl-L-serine [cytosol] -> O-Acetyl-L-serine [periplasm]. O-Acetyl-L-serine export via facilitated transport, encoded by ECs3444 or ECs2140.
- H+ [periplasm] + Acetate [periplasm] <-> Acetate [cytosol] + H+ [cytosol]. Acetate reversible transport via proton symport (periplasm), no gene assigned.
- Acetate [periplasm] + Sodium [periplasm] -> Sodium [cytosol] + Acetate [cytosol]. Na+/Acetate symport (periplasm), encoded by ECs5049.
- Adenine [periplasm] + H+ [periplasm] <-> H+ [cytosol] + Adenine [cytosol]. Adenine transport via proton symport (reversible) (periplasm), encoded by ECs4530 or ECs4651.
- Adenosine [periplasm] + H+ [periplasm] -> H+ [cytosol] + Adenosine [cytosol]. Adenosine transport in via proton symport (periplasm), encoded by ECs3840 or ECs3272.
- H2O [cytosol] + Adenosylcobalamin [periplasm] + ATP [cytosol] -> Phosphate [cytosol] + Adenosylcobalamin [cytosol] + ADP [cytosol] + H+ [cytosol]. Adenosylcobalamin transport via ABC system (periplasm), encoded by ECs2418 and ECs2416 and ECs0162.
- 2-Oxoglutarate [periplasm] + H+ [periplasm] <-> H+ [cytosol] + 2-Oxoglutarate [cytosol]. 2-oxoglutarate reversible transport via symport (periplasm), encoded by ECs3454.
- D-Alanyl-D-alanine [periplasm] + H2O [cytosol] + ATP [cytosol] -> Phosphate [cytosol] + D-Alanyl-D-alanine [cytosol] + ADP [cytosol] + H+ [cytosol]. D-alanyl-D-alanine (DalaDala) transport via ABC system (periplasm), encoded by (ECs2091 and ECs2090 and ECs2089 and ECs2088 and ECs2087) or (ECs4424 and ECs4423 and ECs4422 and ECs4421 and ECs4420).
- H2O [cytosol] + ATP [cytosol] + L-Alanine [periplasm] -> Phosphate [cytosol] + ADP [cytosol] + H+ [cytosol] + L-Alanine [cytosol]. L-alanine transport via ABC system (periplasm), encoded by ECs4301 and ECs4302 and ECs4304 and ECs4309 and ECs4303.
- H+ [periplasm] + L-Alanine [periplasm] <-> L-Alanine [cytosol] + H+ [cytosol]. ALAt2rpp, no gene assigned.
- H+ [periplasm] + L-Alanine [periplasm] -> H+ [cytosol] + L-Alanine [cytosol]. L-alanine transport in via proton symport (periplasm), encoded by ECs5186.
- Sodium [periplasm] + L-Alanine [periplasm] -> Sodium [cytosol] + L-Alanine [cytosol]. L-alanine transport in via sodium symport (periplasm), encoded by ECs0007.
- Allantoin [periplasm] + H+ [periplasm] <-> Allantoin [cytosol] + H+ [cytosol]. Allantoin transport in via proton symport (periplasm), encoded by ECs0572.
- Aerobactin [periplasm] + H2O [cytosol] + ATP [cytosol] -> Phosphate [cytosol] + ADP [cytosol] + H+ [cytosol] + Aerobactin [cytosol]. Aerobactin transport via ABC system (periplasm), encoded by ECs0157 and ECs0155 and ECs0156.
- Phosphoenolpyruvate [cytosol] + Arbutin [periplasm] -> Arbutin 6-phosphate [cytosol] + Pyruvate [cytosol]. Arbutin transport via PEP:Pyr PTS (periplasm), encoded by ECs3571 and ECs3287 and ECs3288.
- L-Ascorbate [periplasm] + Phosphoenolpyruvate [cytosol] -> L-ascorbate-6-phosphate [cytosol] + Pyruvate [cytosol]. L-ascorbate transport via PEP:Pyr PTS (periplasm), encoded by ECs3287 and ECs3288 and ECs5171 and ECs5170 and ECs5169.
- L-Asparagine [periplasm] + H2O [cytosol] + ATP [cytosol] -> Phosphate [cytosol] + L-Asparagine [cytosol] + ADP [cytosol] + H+ [cytosol]. L-asparagine transport via ABC system (periplasm), no gene assigned.
- H+ [periplasm] + L-Asparagine [periplasm] <-> H+ [cytosol] + L-Asparagine [cytosol]. L-asparagine reversible transport via proton symport (periplasm), encoded by ECs2057.
- ATP [cytosol] + arsenite [cytosol] + H2O [cytosol] -> Phosphate [cytosol] + arsenite [periplasm] + H+ [cytosol] + ADP [cytosol]. Arsenite efflux via ATP hydrolysis (periplasm) (EC 3.6.3.16), encoded by ECs4374.
- H2O [cytosol] + ATP [cytosol] + L-Aspartate [periplasm] -> Phosphate [cytosol] + ADP [cytosol] + L-Aspartate [cytosol] + H+ [cytosol]. L-aspartate transport via ABC system (periplasm) (EC 3.6.3.21), encoded by ECs0694 and ECs0693 and ECs0692 and ECs0691.
- H+ [periplasm] + L-Aspartate [periplasm] <-> L-Aspartate [cytosol] + H+ [cytosol]. ASPt2rpp, no gene assigned.
- L-Aspartate [periplasm] + 2 H+ [periplasm] -> L-Aspartate [cytosol] + 2 H+ [cytosol]. Aspartate transport via proton symport (2 H) (periplasm), encoded by ECs4408.
- 3 H+ [periplasm] + L-Aspartate [periplasm] -> 3 H+ [cytosol] + L-Aspartate [cytosol]. L-asparate transport via proton symport (3 H) (periplasm), encoded by ECs5119 or ECs5105.
- H+ [periplasm] + L-Aspartate [periplasm] -> H+ [cytosol] + L-Aspartate [cytosol]. L-aspartate transport in via proton symport (periplasm), encoded by ECs5059.
- H+ [periplasm] + beta-Alanine [periplasm] -> beta-Alanine [cytosol] + H+ [cytosol]. Beta-alanine transport in via proton symport (periplasm), encoded by ECs5186.
- Biotin [periplasm] + H+ [periplasm] -> H+ [cytosol] + Biotin [cytosol]. Biotin transport via proton symport (periplasm), no gene assigned.
- H2O [cytosol] + ATP [cytosol] + butanesulfonate [periplasm] -> Phosphate [cytosol] + ADP [cytosol] + butanesulfonate [cytosol] + H+ [cytosol]. Butanesulfonate transport via ABC system (periplasm), encoded by (ECs1019 and ECs1016 and ECs1017) or (ECs0419 and ECs0420 and ECs0421).
- ATP [cytosol] + H2O [cytosol] + Cobinamide [periplasm] -> Phosphate [cytosol] + H+ [cytosol] + Cobinamide [cytosol] + ADP [cytosol]. Cobinamide transport via ABC system (uptake, periplasm) (EC 3.6.3.33), encoded by ECs2418 and ECs2416 and ECs0162.
- Cob(I)alamin [periplasm] + H2O [cytosol] + ATP [cytosol] -> Phosphate [cytosol] + H+ [cytosol] + Cob(I)alamin [cytosol] + ADP [cytosol]. Cob(1)alamin transport via ABC system (periplasm) (EC 3.6.3.33), encoded by ECs2418 and ECs2416 and ECs0162.
- Cys-Gly [periplasm] + H2O [cytosol] + ATP [cytosol] -> Phosphate [cytosol] + H+ [cytosol] + Cys-Gly [cytosol] + ADP [cytosol]. L-Cysteinylglycine (Cys-Gly) transport via ABC system (periplasm), encoded by ECs4424 and ECs4423 and ECs4422 and ECs4421 and ECs4420.
- Choline [periplasm] + H2O [cytosol] + ATP [cytosol] -> Choline [cytosol] + Phosphate [cytosol] + ADP [cytosol] + H+ [cytosol]. Choline transport via ABC system (periplasm), encoded by ECs3015 and ECs3016 and ECs3017 and ECs3018.
- Choline [periplasm] + H+ [periplasm] -> Choline [cytosol] + H+ [cytosol]. Choline transport via proton symport (periplasm), encoded by ECs0360 or ECs2510.
- Phosphoenolpyruvate [cytosol] + N,N'-diacetylchitobiose [periplasm] -> diacetylchitobiose-6-phosphate [cytosol] + Pyruvate [cytosol]. Chitobiose transport via PEP:Pyr PTS (periplasm), encoded by ECs3288.
- CO2 [periplasm] <-> CO2 [cytosol]. CO2 transporter via diffusion (periplasm), spontaneous (no gene).
- coprogen [periplasm] + H2O [cytosol] + ATP [cytosol] -> coprogen [cytosol] + H+ [cytosol] + Phosphate [cytosol] + ADP [cytosol]. Coprogen transport via ABC system (periplasm), encoded by ECs0157 and ECs0155 and ECs0156.
- L-Carnitine [periplasm] + H2O [cytosol] + ATP [cytosol] -> Phosphate [cytosol] + H+ [cytosol] + L-Carnitine [cytosol] + ADP [cytosol]. L-carnitine transport via ABC system (periplasm), encoded by ECs3540 and ECs3541 and ECs3542.
- L-Carnitine [periplasm] + H+ [periplasm] <-> L-Carnitine [cytosol] + H+ [cytosol]. L-carnitine outward transport (H+ antiport), encoded by ECs5093.
- L-Carnitine [periplasm] + gamma-butyrobetaine [cytosol] -> gamma-butyrobetaine [periplasm] + L-Carnitine [cytosol]. Carnitine/butyrobetaine antiporter (periplasm), encoded by ECs0043.
- Cytosine [periplasm] + H+ [periplasm] -> H+ [cytosol] + Cytosine [cytosol]. Cytosine transport in via proton symport (periplasm), encoded by ECs0389.
- crotonobetaine [periplasm] + H2O [cytosol] + ATP [cytosol] -> Phosphate [cytosol] + H+ [cytosol] + crotonobetaine [cytosol] + ADP [cytosol]. Crotonobetaine transport via ABC system (periplasm), encoded by ECs3540 and ECs3541 and ECs3542.
- H+ [periplasm] + crotonobetaine [periplasm] <-> crotonobetaine [cytosol] + H+ [cytosol]. Cronobetaine outward transport (H+ antiport), encoded by ECs5093.
- Cyanate [periplasm] + H+ [periplasm] -> Cyanate [cytosol] + H+ [cytosol]. Cyanate transport via proton symport (periplasm), encoded by ECs0394.
- D-Cysteine [periplasm] + H2O [cytosol] + ATP [cytosol] -> Phosphate [cytosol] + D-Cysteine [cytosol] + ADP [cytosol] + H+ [cytosol]. D-cysteine uptake via ABC system (periplasm), no gene assigned.
- Cytidine [periplasm] + H+ [periplasm] -> H+ [cytosol] + Cytidine [cytosol]. Cytidine transport in via proton symport (periplasm), encoded by ECs3272 or ECs3840.
- D-Lactate [periplasm] + H+ [periplasm] <-> D-Lactate [cytosol] + H+ [cytosol]. D-LACt2pp, encoded by ECs4481.
- H+ [periplasm] + Deoxyadenosine [periplasm] -> Deoxyadenosine [cytosol] + H+ [cytosol]. Deoxyadenosine transport in via proton symport (periplasm), encoded by ECs3840 or ECs3272.
- H+ [periplasm] + D-Alanine [periplasm] -> D-Alanine [cytosol] + H+ [cytosol]. D-alanine transport in via proton symport (periplasm), encoded by ECs5186.
- meso-2,6-Diaminoheptanedioate [periplasm] + H2O [cytosol] + ATP [cytosol] -> Phosphate [cytosol] + meso-2,6-Diaminoheptanedioate [cytosol] + ADP [cytosol] + H+ [cytosol]. M-diaminopimelic acid ABC transport (periplasm), no gene assigned.
- Deoxycytidine [periplasm] + H+ [periplasm] -> H+ [cytosol] + Deoxycytidine [cytosol]. Deoxycytidine transport in via proton symport (periplasm), encoded by ECs3272 or ECs3840.
- 2-Dehydro-3-deoxy-D-gluconate [periplasm] + H+ [periplasm] <-> H+ [cytosol] + 2-Dehydro-3-deoxy-D-gluconate [cytosol]. 2-dehydro-3-deoxy-D-gluconate transport via proton symport, reversible (periplasm), encoded by ECs4835.
- Deoxyguanosine [periplasm] + H+ [periplasm] -> H+ [cytosol] + Deoxyguanosine [cytosol]. Deoxyguanosine transport in via proton symport (periplasm), encoded by ECs3840.
- Dihydroxyacetone [periplasm] <-> Dihydroxyacetone [cytosol]. Dihydroxyacetone transport via facilitated diffusion (periplasm), no gene assigned.
- Deoxyinosine [periplasm] + H+ [periplasm] -> Deoxyinosine [cytosol] + H+ [cytosol]. Deoxyinosine transport in via proton symport (periplasm), encoded by ECs3840.
- Dimethyl sulfoxide [periplasm] <-> Dimethyl sulfoxide [cytosol]. Dimethyl sulfoxide transport via diffusion (periplasm), spontaneous (no gene).
- H+ [periplasm] + D-Serine [periplasm] -> D-Serine [cytosol] + H+ [cytosol]. D-serine transport in via proton symport (periplasm), encoded by ECs5186.
- Deoxyuridine [periplasm] + H+ [periplasm] -> H+ [cytosol] + Deoxyuridine [cytosol]. Deoxyuridine transport in via proton symport (periplasm), encoded by ECs3840 or ECs3272.
- Ethanolamine [periplasm] + H+ [periplasm] -> Ethanolamine [cytosol] + H+ [cytosol]. Ethanolamine transport in via proton symport, no gene assigned.
- H2O [cytosol] + ethanesulfonate [periplasm] + ATP [cytosol] -> Phosphate [cytosol] + H+ [cytosol] + ethanesulfonate [cytosol] + ADP [cytosol]. Ethanesulfonate transport via ABC system (periplasm), encoded by ECs1019 and ECs1016 and ECs1017.
- Ethanol [periplasm] <-> Ethanol [cytosol]. Ethanol reversible transport via diffusion (periplasm), spontaneous (no gene).
- 2 Phosphate [cytosol] + D-Fructose 6-phosphate [periplasm] -> 2 Phosphate [periplasm] + D-Fructose 6-phosphate [cytosol]. Fructose-6-phosphate transport via phosphate antiport (periplasm), encoded by ECs4603.
- Formaldehyde [periplasm] <-> Formaldehyde [cytosol]. Formaldehyde transport via diffusion (periplasm), spontaneous (no gene).
- Enterochelin [cytosol] + H+ [periplasm] -> H+ [cytosol] + Enterochelin [periplasm]. Enterochelin transport (secretion), encoded by ECs0630.
- fructoselysine [periplasm] + H+ [periplasm] -> H+ [cytosol] + fructoselysine [cytosol]. Fructoselysine transport via proton symport (periplasm), encoded by ECs4221.
- D-Fructuronate [periplasm] + H+ [periplasm] <-> H+ [cytosol] + D-Fructuronate [cytosol]. D-fructuronate transport via proton symport, reversible (periplasm), encoded by ECs5280.
- Phosphoenolpyruvate [cytosol] + D-Fructose [periplasm] -> Pyruvate [cytosol] + D-Fructose 6-phosphate [cytosol]. Fructose transport via PEP:Pyr PTS (f6p generating) (periplasm), encoded by ECs2527 and ECs2528 and ECs2529 and ECs3287 and ECs3288.
- Phosphoenolpyruvate [cytosol] + D-Fructose [periplasm] -> D-Fructose 1-phosphate [cytosol] + Pyruvate [cytosol]. D-fructose transport via PEP:Pyr PTS (periplasm), encoded by ECs3059 and ECs3061 and ECs3287 and ECs3288.
- L-Fucose [periplasm] + H+ [periplasm] <-> H+ [cytosol] + L-Fucose [cytosol]. L-fucose transport via proton symport (periplasm), encoded by ECs3661.
- 2 H+ [periplasm] + Fumarate [periplasm] -> Fumarate [cytosol] + 2 H+ [cytosol]. Fumarate transport via proton symport (2 H) (periplasm), encoded by ECs4408.
- Fumarate [periplasm] + 3 H+ [periplasm] -> Fumarate [cytosol] + 3 H+ [cytosol]. Fumarate transport via proton symport (3 H) (periplasm), encoded by ECs5119 or ECs5105 or ECs0660.
- sn-Glycero-3-phosphocholine [periplasm] + H2O [cytosol] + ATP [cytosol] -> Phosphate [cytosol] + H+ [cytosol] + ADP [cytosol] + sn-Glycero-3-phosphocholine [cytosol]. Sn-glycerol-3-phosphocholine transport via ABC system (periplasm), encoded by ECs4298 and ECs4299 and ECs4296 and ECs4297.
- H2O [cytosol] + sn-Glycero-3-phosphoethanolamine [periplasm] + ATP [cytosol] -> Phosphate [cytosol] + sn-Glycero-3-phosphoethanolamine [cytosol] + ADP [cytosol] + H+ [cytosol]. Sn-glycerol-3-phosphoethanolamine transport via ABC system (periplasm), encoded by ECs4298 and ECs4299 and ECs4296 and ECs4297.
- Glycerophosphoglycerol [periplasm] + ATP [cytosol] + H2O [cytosol] -> Phosphate [cytosol] + H+ [cytosol] + Glycerophosphoglycerol [cytosol] + ADP [cytosol]. Sn-glycerol-3-phosphoglycerol transport via ABC system (periplasm), encoded by ECs4298 and ECs4299 and ECs4296 and ECs4297.
- sn-Glycero-3-phospho-1-inositol [periplasm] + H2O [cytosol] + ATP [cytosol] -> Phosphate [cytosol] + H+ [cytosol] + sn-Glycero-3-phospho-1-inositol [cytosol] + ADP [cytosol]. Sn-glycerol-3-phosphoethanolamine transport via ABC system (periplasm), encoded by ECs4298 and ECs4299 and ECs4296 and ECs4297.
- H2O [cytosol] + ATP [cytosol] + Glycerophosphoserine [periplasm] -> Phosphate [cytosol] + ADP [cytosol] + Glycerophosphoserine [cytosol] + H+ [cytosol]. Sn-glycerol-3-phosphoserine transport via ABC system (periplasm), encoded by ECs4298 and ECs4299 and ECs4296 and ECs4297.
- 2 Phosphate [cytosol] + D-Glucose 6-phosphate [periplasm] -> D-Glucose 6-phosphate [cytosol] + 2 Phosphate [periplasm]. Glucose-6-phosphate transport via phosphate antiport (periplasm), encoded by ECs4603.
- H+ [periplasm] + L-Galactonate [periplasm] -> L-Galactonate [cytosol] + H+ [cytosol]. L-galactonate transport via proton symport (periplasm), encoded by ECs5316.
- D-Galactonate [periplasm] + H+ [periplasm] -> H+ [cytosol] + D-Galactonate [cytosol]. D-galactonate transport via proton symport (periplasm), encoded by dgoT.
- H+ [periplasm] + D-Galactarate [periplasm] <-> D-Galactarate [cytosol] + H+ [cytosol]. D-galactarte transport via proton symport, reversible (periplasm), encoded by ECs3649 or ECs4005.
- Galactitol [periplasm] + Phosphoenolpyruvate [cytosol] -> Galactitol 1-phosphate [cytosol] + Pyruvate [cytosol]. Galactitol transport via PEP:Pyr PTS (periplasm), encoded by ECs2897 and ECs2896 and ECs2895 and ECs3287 and ECs3288.
- D-Galacturonate [periplasm] + H+ [periplasm] <-> D-Galacturonate [cytosol] + H+ [cytosol]. D-galacturonate transport via proton symport, reversible (periplasm), encoded by ECs3975.
- D-Galactose [periplasm] + H2O [cytosol] + ATP [cytosol] -> Phosphate [cytosol] + H+ [cytosol] + D-Galactose [cytosol] + ADP [cytosol]. D-galactose transport via ABC system (periplasm) (EC 3.6.3.17), encoded by (ECs3041 and ECs3042 and ECs3040) or (ECs5208 and ECs5205 and ECs5206 and ECs5207).
- D-Galactose [periplasm] + H+ [periplasm] -> H+ [cytosol] + D-Galactose [cytosol]. D-galactose transport in via proton symport (periplasm), encoded by ECs3819.
- 2 Phosphate [cytosol] + D-Glucosamine 6-phosphate [periplasm] -> 2 Phosphate [periplasm] + D-Glucosamine 6-phosphate [cytosol]. D-Glucosamine 6-phosphate transport via phosphate antiport (periplasm), encoded by ECs4603.
- Phosphoenolpyruvate [cytosol] + D-Glucosamine [periplasm] -> Pyruvate [cytosol] + D-Glucosamine 6-phosphate [cytosol]. D-glucosamine transport via PEP:Pyr PTS (periplasm), encoded by ECs2527 and ECs2528 and ECs2529 and ECs3287 and ECs3288.
- D-Gluconate [periplasm] + H+ [periplasm] <-> D-Gluconate [cytosol] + H+ [cytosol]. D-gluconate transport via proton symport, reversible (periplasm), encoded by ECs5280 or ECs4285 or ECs4257.
- D-Glucarate [periplasm] + H+ [periplasm] <-> D-Glucarate [cytosol] + H+ [cytosol]. D-glucarate transport via proton symport, reversible (periplasm), encoded by ECs4005 or ECs3649.
- D-Glucuronate [periplasm] + H+ [periplasm] <-> D-Glucuronate [cytosol] + H+ [cytosol]. D-glucuronate transport via proton symport, reversible (periplasm), encoded by ECs4835 or ECs3975.
- D-Glucose [periplasm] + H2O [cytosol] + ATP [cytosol] -> Phosphate [cytosol] + D-Glucose [cytosol] + ADP [cytosol] + H+ [cytosol]. D-glucose transport via ABC system (periplasm) (EC 3.6.3.17), encoded by ECs3041 and ECs3042 and ECs3040.
- Phosphoenolpyruvate [cytosol] + D-Glucose [periplasm] -> Pyruvate [cytosol] + D-Glucose 6-phosphate [cytosol]. D-glucose transport via PEP:Pyr PTS (periplasm), encoded by (ECs3289 and ECs2329 and ECs3287 and ECs3288) or (ECs3289 and ECs1479 and ECs3287 and ECs3288) or (ECs2527 and ECs2528 and ECs2529 and ECs3287 and ECs3288).
- H+ [periplasm] + D-Glucose [periplasm] -> D-Glucose [cytosol] + H+ [cytosol]. D-glucose transport in via proton symport (periplasm), encoded by ECs3819.
- L-Glutamine [periplasm] + ATP [cytosol] + H2O [cytosol] -> Phosphate [cytosol] + L-Glutamine [cytosol] + H+ [cytosol] + ADP [cytosol]. L-glutamine transport via ABC system (periplasm) (EC 3.6.3.21), encoded by ECs0889 and ECs0888 and ECs0887.
- ATP [cytosol] + H2O [cytosol] + L-Glutamate [periplasm] -> Phosphate [cytosol] + H+ [cytosol] + ADP [cytosol] + L-Glutamate [cytosol]. L-glutamate transport via ABC system (periplasm) (EC 3.6.3.21), encoded by ECs0694 and ECs0693 and ECs0692 and ECs0691.
- L-Glutamate [periplasm] + 4-Aminobutanoate [cytosol] <-> 4-Aminobutanoate [periplasm] + L-Glutamate [cytosol]. 4-aminobutyrate/glutamate antiport (periplasm), encoded by ECs2097.
- 4-Aminobutanoate [periplasm] + H+ [periplasm] -> H+ [cytosol] + 4-Aminobutanoate [cytosol]. 4-aminobutyrate transport in via proton symport (periplasm), encoded by ECs3524.
- H+ [periplasm] + L-Glutamate [periplasm] <-> L-Glutamate [cytosol] + H+ [cytosol]. L-glutamate transport via proton symport, reversible (periplasm), encoded by ECs5059.
- Sodium [periplasm] + L-Glutamate [periplasm] -> Sodium [cytosol] + L-Glutamate [cytosol]. Na+/glutamate symport (periplasm), encoded by ECs4529.
- D-Glyceraldehyde [periplasm] <-> D-Glyceraldehyde [cytosol]. Glyceraldehyde facilitated diffusion (periplasm), encoded by ECs4852.
- Glycine betaine [periplasm] + H2O [cytosol] + ATP [cytosol] -> Phosphate [cytosol] + H+ [cytosol] + ADP [cytosol] + Glycine betaine [cytosol]. Glycine betaine transport via ABC system (periplasm), encoded by ECs3015 and ECs3016 and ECs3017 and ECs3018.
- H+ [periplasm] + Glycine betaine [periplasm] -> Glycine betaine [cytosol] + H+ [cytosol]. Glycine betaine transport via proton symport (periplasm), encoded by ECs2510 or ECs5093.
- H2O [cytosol] + Glycerol 2-phosphate [periplasm] + ATP [cytosol] -> Phosphate [cytosol] + H+ [cytosol] + Glycerol 2-phosphate [cytosol] + ADP [cytosol]. Sn-Glycerol 2-phosphate transport via ABC system (periplasm), encoded by ECs4298 and ECs4299 and ECs4296 and ECs4297.
- Glycerol 3-phosphate [periplasm] + H2O [cytosol] + ATP [cytosol] -> Phosphate [cytosol] + H+ [cytosol] + ADP [cytosol] + Glycerol 3-phosphate [cytosol]. Sn-Glycerol 3-phosphate transport via ABC system (periplasm) (EC 3.6.3.20), encoded by ECs4298 and ECs4299 and ECs4296 and ECs4297.
- Phosphate [cytosol] + Glycerol 3-phosphate [periplasm] -> Phosphate [periplasm] + Glycerol 3-phosphate [cytosol]. Glycerol-3-phosphate : phosphate antiporter (periplasm), encoded by ECs3125.
- H+ [periplasm] + (R)-Glycerate [periplasm] <-> (R)-Glycerate [cytosol] + H+ [cytosol]. D-glycerate transport via proton symport, reversible (periplasm), encoded by ECs3649 or ECs4005.
- Glycolate [periplasm] + H+ [periplasm] <-> Glycolate [cytosol] + H+ [cytosol]. Glycolate transport via proton symport, reversible (periplasm), encoded by ECs4481.
- Glycolate [periplasm] + Sodium [periplasm] -> Glycolate [cytosol] + Sodium [cytosol]. Glycolate transport via sodium symport (periplasm), encoded by ECs5049.
- Glycerol [cytosol] <-> Glycerol [periplasm]. Glycerol transport via channel (periplasm), encoded by ECs4852 (can also be spontaneous).
- Glycine [periplasm] + H+ [periplasm] -> Glycine [cytosol] + H+ [cytosol]. Glycine transport in via proton symport (periplasm), encoded by ECs5186 or ECs2510.
- Glycine [periplasm] + H+ [periplasm] <-> H+ [cytosol] + Glycine [cytosol]. GLYt2rpp, no gene assigned.
- Glycine [periplasm] + Sodium [periplasm] -> Sodium [cytosol] + Glycine [cytosol]. Glycine transport in via sodium symport (periplasm), encoded by ECs0007.
- H+ [periplasm] + Guanosine [periplasm] -> Guanosine [cytosol] + H+ [cytosol]. Guanosine transport in via proton symport (periplasm), encoded by ECs3840.
- H+ [periplasm] + Guanine [periplasm] -> H+ [cytosol] + Guanine [cytosol]. Guanine transport in via proton symport (periplasm), encoded by ECs4530.
- Guanine [periplasm] <-> Guanine [cytosol]. Guanine transport via diffusion (periplasm), no gene assigned.
- H2O [periplasm] <-> H2O [cytosol]. H2O transport via diffusion (periplasm), encoded by ECs0961 (can also be spontaneous).
- Hydrogen sulfide [cytosol] -> Hydrogen sulfide [periplasm]. H2s transport (periplasm), spontaneous (no gene).
- H2 [periplasm] <-> H2 [cytosol]. Hydrogen transport diffusion (periplasm), spontaneous (no gene).
- H+ [periplasm] + 3-hydroxycinnamic acid [periplasm] <-> 3-hydroxycinnamic acid [cytosol] + H+ [cytosol]. 3-hydroxycinnamic acid transport via proton symport, reversible (periplasm), encoded by ECs0408.
- L-Histidine [periplasm] + H2O [cytosol] + ATP [cytosol] -> Phosphate [cytosol] + H+ [cytosol] + L-Histidine [cytosol] + ADP [cytosol]. L-histidine transport via ABC system (periplasm) (EC 3.6.3.21), encoded by ECs3193 and ECs3191 and ECs3190 and ECs3192.
- L-Histidine [periplasm] + H+ [periplasm] <-> H+ [cytosol] + L-Histidine [cytosol]. L-histidine reversible transport via proton symport (periplasm), encoded by ECs0116.
- L-Homoserine [cytosol] + H+ [periplasm] -> L-Homoserine [periplasm] + H+ [cytosol]. L-homoserineserine efflux via proton symport, encoded by ECs0891 or ECs4754.
- 3-(3-hydroxy-phenyl)propionate [periplasm] + H+ [periplasm] <-> H+ [cytosol] + 3-(3-hydroxy-phenyl)propionate [cytosol]. 3-(3-hydroxyphenyl)propionate transport via proton symport, reversible (periplasm), encoded by ECs0408.
- Hypoxanthine [periplasm] <-> Hypoxanthine [cytosol]. Hypoxanthine transport (periplasm), no gene assigned.
- H2O [cytosol] + ATP [cytosol] + L-Isoleucine [periplasm] -> Phosphate [cytosol] + ADP [cytosol] + H+ [cytosol] + L-Isoleucine [cytosol]. L-isoleucine transport via ABC system (periplasm), encoded by ECs4301 and ECs4302 and ECs4304 and ECs4309 and ECs4303.
- L-Isoleucine [periplasm] + H+ [periplasm] <-> H+ [cytosol] + L-Isoleucine [cytosol]. L-isoleucine reversible transport via proton symport (periplasm), encoded by ECs0451.
- Sodium [periplasm] + myo-Inositol [periplasm] -> Sodium [cytosol] + myo-Inositol [cytosol]. Na+/myo-inositol symporter (periplasm), encoded by ECs4620.
- Inosine [periplasm] + H+ [periplasm] -> H+ [cytosol] + Inosine [cytosol]. Inosine transport in via proton symport (periplasm), encoded by ECs3840.
- Isethionic acid [periplasm] + H2O [cytosol] + ATP [cytosol] -> Phosphate [cytosol] + Isethionic acid [cytosol] + ADP [cytosol] + H+ [cytosol]. Isethionate transport via ABC system (periplasm), encoded by (ECs0419 and ECs0420 and ECs0421) or (ECs1019 and ECs1016 and ECs1017).
- KDO(2)-lipid IV(A) [cytosol] + ATP [cytosol] + H2O [cytosol] -> Phosphate [cytosol] + H+ [cytosol] + KDO(2)-lipid IV(A) [periplasm] + ADP [cytosol]. KDO(2)-lipid IV A transport via ABC system (periplasm), encoded by ECs0997.

Subsystem: Transport, Inner Membrane